Pyrimidine catabolism in Staphylococcus aureus subsp aureus NBRC 100910
Subsystem of AGORA2 Staphylococcus aureus subsp aureus NBRC 100910, a genome-scale metabolic model of Staphylococcus aureus subsp aureus NBRC 100910, version 2.01. It holds 10 reactions and 4 genes.

reaction | equation | compartment | EC | gene rule | PMID
DCMP Deaminase | dCMP + H2O + H+ ⇌ dUMP + Ammonium | cytosol | 3.5.4.12 | SAUA01S_RS00540 | -
5-Nucleotidase (dUMP) | dUMP + H2O → Deoxyuridine + phosphate | cytosol | 3.1.3.5, 3.1.3.89 | SAUA01S_RS07970 | -
5-Nucleotidase (UMP) | H2O + UMP → phosphate + Uridine | cytosol | 3.1.3.5 | SAUA01S_RS07970 | -
Pyrimidine-Nucleoside Phosphorylase (Uracil) | phosphate + Uridine ⇌ alpha-D-Ribose 1-phosphate + uracil | cytosol | 2.4.2.2, 2.4.2.3 | SAUA01S_RS12320 | -
pyrimidine nucleoside phosphorylase cytosine | cytosine + alpha-D-Ribose 1-phosphate ⇌ Cytidine + phosphate | cytosol | 2.4.2.2 | SAUA01S_RS12320 | -
Cytidine Deaminase | Cytidine + H2O + H+ → Ammonium + Uridine | cytosol | 3.5.4.5 | SAUA01S_RS00645 | -
5-Nucleotidase (dCMP) | dCMP + H2O → Deoxycytidine + phosphate | cytosol | 3.1.3.5, 3.1.3.89 | SAUA01S_RS07970 | -
Deoxycytidine Deaminase | Deoxycytidine + H2O + H+ → Deoxyuridine + Ammonium | cytosol | 3.5.4.5 | SAUA01S_RS00645 | -
5-Nucleotidase (CMP) | CMP + H2O → Cytidine + phosphate | cytosol | 3.1.3.5, 3.1.3.91 | SAUA01S_RS07970 | -
5-Nucleotidase (dTMP) | dTMP + H2O → phosphate + Thymidine | cytosol | 3.1.3.35, 3.1.3.5, 3.1.3.89 | SAUA01S_RS07970 | -